Cardiolipin Biosynthesis CL(16:1(9Z)/14:0/20:5(5Z,8Z,11Z,14Z,17Z)/20:3(11Z,14Z,17Z)) (SMP0209486)

Organism: Homo sapiens
Category: Metabolite Pathway / Metabolic

Summary
Cardiolipin (CL) is an important component of the inner mitochondrial membrane where it constitutes about 20% of the total lipid composition. It is essential for the optimal function of numerous enzymes that are involved in mitochondrial energy metabolism (Wikipedia). Cardiolipin biosynthesis occurs mainly in the mitochondria, but there also exists an alternative synthesis route for CDP-diacylglycerol that takes place in the endoplasmic reticulum. This second route may supplement this pathway. All membrane-localized enzymes are coloured dark green in the image. First, dihydroxyacetone phosphate (or glycerone phosphate) from glycolysis is used by the cytosolic enzyme glycerol-3-phosphate dehydrogenase [NAD(+)] to synthesize sn-glycerol 3-phosphate. Second, the mitochondrial outer membrane enzyme glycerol-3-phosphate acyltransferase esterifies an acyl-group to the sn-1 position of sn-glycerol 3-phosphate to form 1-acyl-sn-glycerol 3-phosphate (lysophosphatidic acid or LPA). Third, the enzyme 1-acyl-sn-glycerol-3-phosphate acyltransferase converts LPA into phosphatidic acid (PA or 1,2-diacyl-sn-glycerol 3-phosphate) by esterifying an acyl-group to the sn-2 position of the glycerol backbone. PA is then transferred to the inner mitochondrial membrane to continue cardiolipin synthesis. Fourth, magnesium-dependent phosphatidate cytidylyltransferase catalyzes the conversion of PA into CDP-diacylglycerol. Fifth, CDP-diacylglycerol--glycerol-3-phosphate 3-phosphatidyltransferase synthesizes phosphatidylglycerophosphate (PGP). Sixth, phosphatidylglycerophosphatase and protein-tyrosine phosphatase dephosphorylates PGP to form phosphatidylglycerol (PG). Last, cardiolipin synthase catalyzes the synthesis of cardiolipin by transferring a phosphatidyl group from a second CDP-diacylglycerol to PG. It requires a divalent metal cation cofactor.

Proteins
Glycerol-3-phosphate dehydrogenase [NAD(+)], cytoplasmic (GPD1, P21695); 1-Acyl-sn-glycerol-3-phosphate acyltransferase epsilon (AGPAT5, Q9NUQ2); Phosphatidate cytidylyltransferase 2 (CDS2, O95674); CDP-diacylglycerol--glycerol-3-phosphate 3-phosphatidyltransferase, mitochondrial (PGS1, Q32NB8); Phosphatidylglycerophosphatase and protein-tyrosine phosphatase 1 (PTPMT1, Q8WUK0); Cardiolipin synthase (CRLS1, Q9UJA2); Glycerol-3-phosphate acyltransferase

Genes in the diagram
GPAM

Metabolites
CDP-DG(16:1(9Z)/14:0); Coenzyme A; Cytidine monophosphate; Cytidine triphosphate; Dihydroxyacetone phosphate; Glycerol 3-phosphate; Hydrogen Ion; LysoPA(16:1(9Z)/0:0); NAD; NADH; PA(16:1(9Z)/14:0); PG(16:0/16:0); PGP(16:1(9Z)/14:0); Phosphate; Pyrophosphate; Tetradecanoyl-CoA ; Water

Reactions among these elements
1. Dihydroxyacetone phosphate + NADH => Glycerol 3-phosphate + NAD; enzyme: Glycerol-3-phosphate dehydrogenase [NAD(+)], cytoplasmic (GPD1)

References
PMID 16678169, PMID 21173190, PMID 22409430, PMID 18238778, PMID 16460752, PMID 24549054, PMID 7772607, PMID 14702039, PMID 17974005